AGORA2 Streptococcus pneumoniae GA06083: genome-scale metabolic model of Streptococcus pneumoniae GA06083 (version 2.01)
AGORA2 reconstructs the metabolism of human-associated microbes: drafts from KBase/ModelSEED refined with the DEMETER pipeline (Heinken et al. 2023, PMID 36658342).

The model has 1093 reactions, 942 metabolites and 625 genes. Metabolites by compartment: cytosol 800, extracellular space 142.

Subsystems (reactions, genes):
- Exchange/demand reaction: 156, 109
- Transport, extracellular: 140, 118
- Glycerophospholipid metabolism: 122, 14
- Fatty acid synthesis: 92, 3
- Nucleotide interconversion: 53, 24
- Cell wall biosynthesis: 51, 20
- Glycolysis/gluconeogenesis: 30, 29
- Folate metabolism: 23, 17
- Valine, leucine, and isoleucine metabolism: 22, 12
- Pyrimidine synthesis: 22, 15
- Methionine and cysteine metabolism: 20, 21
- Starch and sucrose metabolism: 20, 8
- Ubiquinone and other terpenoid-quinone biosynthesis: 18, 1
- Peptide metabolism: 18, 2
- Pentose phosphate pathway: 18, 16
- Pyruvate metabolism: 15, 18
- Arginine and proline metabolism: 14, 9
- Aminosugar metabolism: 13, 16
- Vitamin B12 metabolism: 11, 1
- Purine synthesis: 11, 10
- Vitamin B2 metabolism: 11, 9
- Glycine, serine, alanine, and threonine metabolism: 11, 9
- Phenylalanine metabolism: 11, 12
- NAD metabolism: 11, 9
- Galactose metabolism: 10, 13
- CoA synthesis: 9, 8
- Terpenoid backbone biosynthesis: 9, 1
- Thiamine metabolism: 9, 12
- Lysine metabolism: 8, 8
- Tryptophan metabolism: 8, 11
- Plant polysaccharide degradation: 8, 1
- Purine catabolism: 7, 6
- Alanine and aspartate metabolism: 7, 8
- Heme synthesis: 7, 2
- Pyrimidine catabolism: 7, 7
- Fructose and mannose metabolism: 7, 7
- Pentose and glucuronate interconversions: 6, 4
- Glutamate metabolism: 6, 5
- Glutathione metabolism: 5, 3
- Drug metabolism: 5, 4
- Squalene and cholesterol synthesis: 5, 5
- Vitamin B6 metabolism: 4, 5
- Nucleotide salvage pathway: 4, 4
- Reactions with no subsystem: 4, 5
- Urea cycle: 4, 2
- Tetrahydrobiopterin metabolism: 3, 2
- Cholesterol metabolism: 3, 2
- Hyaluronan metabolism: 3, 0
- Inositol phosphate metabolism: 3, 1
- Propanoate metabolism: 3, 4
- Tyrosine metabolism: 3, 4
- Butanoate metabolism: 2, 5
- Fatty acid oxidation: 2, 3
- Citric acid cycle: 2, 0
- tRNA Charging: 2, 1
- ROS detoxification: 2, 2
- Benzoate degradation: 1, 1
- Ascorbate and aldarate metabolism: 1, 1
- Biotin metabolism: 1, 3
- Lipopolysaccharide biosynthesis: 1, 1
- Miscellaneous: 1, 1
- Biosynthesis of siderophore group nonribosomal peptides: 1, 1
- Glyoxylate and dicarboxylate metabolism: 1, 1
- Oxidative phosphorylation: 1, 1
- Lipoate metabolism: 1, 1
- Others: 1, 2
- Sulfur metabolism: 1, 2
- Methane metabolism: 1, 0
- Unassigned: 1, 3